Cysteine and methionine metabolism in Staphylococcus pseudintermedius (strain HKU10-03)
Subsystem of Path2Models BMID000000140548, a genome-scale metabolic model of Staphylococcus pseudintermedius (strain HKU10-03). It holds 31 reactions and 41 genes.
The model assigns no subsystems; reactions are grouped by the KEGG pathway of their KEGG reaction, so a group may be only a fragment of its pathway. Arrows are two-way because the pipeline did not curate directions.

reaction | equation | compartment | EC | gene rule | PMID
MNXR861_i: ATP:L-aspartate 4-phosphotransferase | ATP + L-aspartate(1-) ⇌ 4-phosphonato-L-aspartic acid(2-) + ADP | intracellular | 2.7.2.4 | SPSINT_1058 or MetaCyc_GH0P_1083_MONOMER | -
MNXR832_i: L-Aspartate-4-semialdehyde:NADP+ oxidoreductase (phosphorylating) | H(+) + 4-phosphonato-L-aspartic acid(2-) + NADPH ⇌ L-aspartate 4-semialdehyde + NADP(+) + phosphate | intracellular | 1.2.1.11 | SPSINT_1104 or MetaCyc_GH0P_1129_MONOMER | -
MNXR3044_i: L-Homoserine:NAD+ oxidoreductase | H(+) + NADH(2-) + L-aspartate 4-semialdehyde ⇌ L-homoserine zwitterion + NAD(+) | intracellular | 1.1.1.3 | SPSINT_1059 | -
MNXR3045_i: L-homoserine:NADP+ oxidoreductase | H(+) + L-aspartate 4-semialdehyde + NADPH ⇌ L-homoserine zwitterion + NADP(+) | intracellular | 1.1.1.3 | SPSINT_1059 or MetaCyc_GH0P_1084_MONOMER | -
MNXR3046_i: Acetyl-CoA:L-homoserine O-acetyltransferase | CoA + O-acetyl-L-homoserine zwitterion ⇌ acetyl-CoA(4-) + L-homoserine zwitterion | intracellular | 2.3.1.31 | SPSINT_2440 or MetaCyc_GH0P_2519_MONOMER | -
MNXR4808_i: acetyl-CoA:L-serine O-acetyltransferase | CoA + O-acetyl-L-serine zwitterion ⇌ acetyl-CoA(4-) + L-serine | intracellular | 2.3.1.30 | SPSINT_0203 or MetaCyc_GH0P_223_MONOMER | -
MNXR4815_i: L-Serine hydro-lyase | 2-aminoacrylic acid + H2O ⇌ L-serine | intracellular | 4.3.1.17 | SPSINT_0934 or SPSINT_0935 or SPSINT_2088 or SPSINT_2089 | -
MNXR1363_i: L-serine hydro-lyase (adding homocysteine; L-cystathionine-forming) | H2O + L-cystathionine dizwitterion ⇌ homocysteine zwitterion + L-serine | intracellular | 4.2.1.22 | MetaCyc_GH0P_115_MONOMER | -
MNXR1361_i: L-cystathionine L-homocysteine-lyase (deaminating; pyruvate-forming) | H2O + L-cystathionine dizwitterion ⇌ homocysteine zwitterion + NH4(+) + pyruvate | intracellular | 4.4.1.8 | SPSINT_0022 or MetaCyc_GH0P_22_MONOMER | -
MNXR7613_i: 5-Methyltetrahydropteroyltri-L-glutamate:L-homocysteine S-methyltransferase | homocysteine zwitterion + 5-methyltetrahydropteroyltri-L-glutamate(4-) ⇌ tetrahydropteroyltri-L-glutamate(4-) + L-methionine zwitterion | intracellular | 2.1.1.14 | SPSINT_0020 or SPSINT_0021 or MetaCyc_GH0P_20_MONOMER | -
MNXR3487_i: ATP:L-methionine S-adenosyltransferase | H2O + ATP + L-methionine zwitterion ⇌ diphosphate(3-) + S-adenosyl-L-methionine + phosphate | intracellular | 2.5.1.6 | SPSINT_1550 or MetaCyc_GH0P_1575_MONOMER | -
MNXR59724_i: S-Adenosyl-L-methionine:DNA (cytosine-5-)-methyltransferase | H(+) + a DNA 5-methylcytosine + S-adenosyl-L-homocysteine ⇌ DNA-Cytosines + S-adenosyl-L-methionine | intracellular | 2.1.1.37 | SPSINT_2234 or MetaCyc_GH0P_2311_MONOMER | -
MNXR2929_i: S-Adenosyl-L-methionine:L-homocysteine S-methyltransferase | H(+) + S-adenosyl-L-homocysteine + L-methionine zwitterion ⇌ homocysteine zwitterion + S-adenosyl-L-methionine | intracellular | 2.1.1.-, 2.1.1.10 | SPSINT_0021 or SPSINT_0020 | -
MNXR4623_i: S-(5-deoxy-D-ribos-5-yl)-L-homocysteine homocysteine-lyase [(4S)-4,5-dihydroxypentan-2,3-dione-forming] | homocysteine zwitterion + (S)-4,5-dihydroxypentane-2,3-dione ⇌ S-(5-deoxy-D-ribos-5-yl)-L-homocysteine zwitterion | intracellular | 4.4.1.21 | SPSINT_1803 or MetaCyc_GH0P_1871_MONOMER | -
MNXR579_i: S-Adenosyl-L-homocysteine homocysteinylribohydrolase | adenine + S-(5-deoxy-D-ribos-5-yl)-L-homocysteine zwitterion ⇌ S-adenosyl-L-homocysteine + H2O | intracellular | 3.2.2.9 | SPSINT_1367 or MetaCyc_GH0P_1392_MONOMER | -
MNXR32404_i: O4-succinyl-L-homoserine:hydrogen sulfide S-(3-amino-3-carboxypropyl)transferase | O-succinyl-L-homoserinate(1-) + hydrogen sulfide ⇌ homocysteine zwitterion + succinate(2-) | intracellular | 2.5.1.-, 2.5.1.48, 4.2.99.9 | SPSINT_0023 | -
MNXR14935_i: O-acetyl-L-homoserine acetate-lyase (L-homocysteine forming) | H(+) + thioredoxin + trioxidosulfanidosulfate(1-) + O-acetyl-L-homoserine zwitterion ⇌ homocysteine zwitterion + thioredoxin disulfide + acetate + HSO(3)(-) | intracellular | 2.5.1.49 | SPSINT_0023 or SPSINT_2266 | -
MNXR30965_i: O3-acetyl-L-serine:hydrogen-sulfide 2-amino-2-carboxyethyltransferase | acetate + L-cysteine zwitterion ⇌ O-acetyl-L-serine zwitterion + hydrogen sulfide | intracellular | 2.5.1.47, 2.5.1.49, 2.5.1.65, 4.2.99.8 | SPSINT_0115 or SPSINT_0176 or SPSINT_0334 or MetaCyc_GH0P_180_MONOMER | -
MNXR1354_i: O3-Acetyl-L-serine acetate-lyase (adding hydrogen sulfide) | H(+) + S-sulfo-L-cysteine + acetate ⇌ trioxidosulfanidosulfate(1-) + O-acetyl-L-serine zwitterion | intracellular | 2.5.1.47, 2.5.1.48 | MetaCyc_GH0P_180_MONOMER | -
MNXR32753_i: L-Cysteine hydrogen-sulfide-lyase (deaminating; pyruvate-forming) | H2O + L-cysteine zwitterion ⇌ H(+) + NH4(+) + pyruvate + hydrogen sulfide | intracellular | 4.1.99.1, 4.4.1.1, 4.4.1.8 | SPSINT_0022 or MetaCyc_GH0P_116_MONOMER | -
MNXR30666_i: O-acetyl-L-homoserine:hydrogen sulfide S-(3-amino-3-carboxypropyl)transferase | O-acetyl-L-homoserine zwitterion + hydrogen sulfide ⇌ homocysteine zwitterion + acetate | intracellular | 2.5.1.49, 4.2.99.10, 4.2.99.8 | SPSINT_2266 or SPSINT_0023 or MetaCyc_GH0P_2343_MONOMER | -
MNXR3488_i: O-Acetyl-L-homoserine succinate-lyase (adding cysteine) | H(+) + acetate + L-cystathionine dizwitterion ⇌ L-cysteine zwitterion + O-acetyl-L-homoserine zwitterion | intracellular | 2.5.1.48, 2.5.1.49, 4.2.99.9 | SPSINT_0023 | -
MNXR4843_i: O-Succinyl-L-homoserine succinate-lyase (adding cysteine) | H(+) + succinate(2-) + L-cystathionine dizwitterion ⇌ L-cysteine zwitterion + O-succinyl-L-homoserinate(1-) | intracellular | 2.5.1.48, 4.2.99.9 | SPSINT_0023 or MetaCyc_GH0P_23_MONOMER or MetaCyc_GH0P_2343_MONOMER | -
MNXR1358_i: L-cystathionine cysteine-lyase (deaminating; 2-oxobutanoate-forming) | H2O + L-cystathionine dizwitterion ⇌ NH4(+) + 2-oxobutanoate + L-cysteine zwitterion | intracellular | 4.4.1.1 | MetaCyc_GH0P_116_MONOMER | -
MNXR4845_i: O-Succinyl-L-homoserine succinate-lyase (deaminating; 2-oxobutanoate-forming) | H(+) + H2O + O-succinyl-L-homoserinate(1-) ⇌ 2 H(+) + NH4(+) + 2-oxobutanoate + succinate(2-) | intracellular | 2.5.1.48, 4.2.99.9 | SPSINT_0023 or MetaCyc_GH0P_23_MONOMER or MetaCyc_GH0P_2343_MONOMER | -
MNXR1351_i: L-Cystine L-Cysteine-lyase (deaminating) | H2O + L-cystine zwitterion ⇌ NH4(+) + pyruvate + 3-disulfanyl-L-alanine zwitterion | intracellular | 4.4.1.1, 4.4.1.8 | SPSINT_0022 | -
MNXR3495_i: 5-Methyltetrahydrofolate:L-homocysteine S-methyltransferase | L-methionine zwitterion + (6S)-5,6,7,8-tetrahydrofolate ⇌ homocysteine zwitterion + 5-methyltetrahydrofolate(2-) | intracellular | 2.1.1.13, 2.1.1.14 | SPSINT_0020 or SPSINT_0021 | -
MNXR949_i: Trimethylaminoacetate:L-homosysteine S-methyltransferase | homocysteine zwitterion + betaine ⇌ N,N-dimethylglycine zwitterion + L-methionine zwitterion | intracellular | 2.1.1.5 | SPSINT_0020 or SPSINT_0021 | -
MNXR31849_i: 3-Mercaptolactate:NAD+ oxidoreductase | H(+) + NADH(2-) + 3-mercaptopyruvate ⇌ NAD(+) + 3-Mercaptolactate | intracellular | 1.1.1.27 | SPSINT_1529 or SPSINT_2058 | -
MNXR55735_i: Methylthioadenosine methylthioribohydrolase | adenine + 5-S-methyl-5-thio-alpha-D-ribofuranose ⇌ 5'-S-methyl-5'-thioadenosine + H2O | intracellular | 3.2.2.16, 3.2.2.9 | SPSINT_1367 or MetaCyc_GH0P_1392_MONOMER | -
MNXR31786_i: L-cysteate:2-oxoglutarate aminotransferase | 2-oxoglutarate + L-cysteate(1-) ⇌ 3-sulfonatopyruvate(2-) + L-glutamate | intracellular | 2.6.1.1 | MetaCyc_GH0P_1750_MONOMER or MetaCyc_GH0P_2394_MONOMER | -